KBase model GCF_000284375.1: Glutathione metabolism
Organism: Bradyrhizobium japonicum USDA 6
6 reactions and 16 genes.
The model file names no subsystems; reactions are grouped by the subsystem or pathway that their identifiers have in BiGG, VMH, KEGG or MetaCyc, so a group may be only a fragment of its pathway.

reaction | equation | compartment | EC | gene rule | PMID
rxn00351_c0: gamma-L-Glutamyl-L-cysteine:glycine ligase (ADP-forming) | ATP + Glycine + gamma-Glutamylcysteine -> ADP + Phosphate + GSH + H+ | cytosol | 6.3.2.3 | BJ6T_RS03085 | -
rxn00205_c0: Glutathione:hydrogen-peroxide oxidoreductase | H2O2 + 2 GSH -> 2 H2O + Oxidized glutathione | cytosol | 1.11.1.9 | BJ6T_RS27155 | -
rxn00086_c0: glutathione:NADP+ oxidoreductase | NADP + 2 GSH <-> NADPH + H+ + Oxidized glutathione | cytosol | 1.6.4.2, 1.8.1.7 | BJ6T_RS29410 | -
rxn00350_c0: glutathione gamma-glutamylaminopeptidase | H2O + GSH <-> L-Glutamate + Cys-Gly | cytosol | 2.3.2.2, 3.4.19.13 | BJ6T_RS10880 and BJ6T_RS33200 and BJ6T_RS35800 and BJ6T_RS42265 and BJ6T_RS03730 and BJ6T_RS36730 and BJ6T_RS02670 and BJ6T_RS16245 | -
rxn00646_c0: L-Glutamate:L-cysteine gamma-ligase (ADP-forming) | ATP + L-Glutamate + L-Cysteine -> ADP + Phosphate + H+ + gamma-Glutamylcysteine | cytosol | 6.3.2.2 | BJ6T_RS41630 | -
rxn00650_c0: L-cysteinylglycine dipeptidase | H2O + Cys-Gly <-> Glycine + L-Cysteine | cytosol | 3.4.11.1, 3.4.11.2, 3.4.11.23 | (BJ6T_RS41875 and BJ6T_RS17070) or BJ6T_RS27400 or BJ6T_RS40185 | -